# Quorum sensing - Methylobacterium sp. AMS5
KEGG pathway meta02024
Organism: Methylobacterium sp. AMS5 (Prokaryotes > Bacteria > Alphaproteobacteria > Methylobacterium)
Genes are placed on KEGG's reference pathway by orthology. The organism may not use every step.
Class: Cellular Processes > Cellular community - prokaryotes

Quorum sensing (QS) is a regulatory system that allows bacteria to share information about cell density and adjust gene expression accordingly. All QS bacteria produce and release chemical signal molecules called autoinducers (AIs) that increase in concentration as a function of cell density. The most commonly studied AIs belong to one of the following three categories: acylated homoserine lactones, also referred to as AI-1, used by Gram-negative bacteria; peptide signals, used by Gram-positive bacteria; and AI-2, used by both Gram-negative and Gram-positive bacteria. QS can be divided into at least 4 steps: production of AIs by the bacterial cell; release of AIs, either actively or passively, into the surrounding environment; recognition of AIs by specific receptors; and leading to changes in gene regulation once they exceed a threshold concentration. The processes controlled by QS include virulence, competence, conjugation, antibiotic production, motility, sporulation, and biofilm formation.

[Interactions and regulation (reference wiring, genes placed by orthology)]
- Key: -> activation, -| inhibition, => induced expression, =| repressed expression, --- binding, -+- dissociation, ..> indirect effect, -/- lost interaction, ... state change.
- Y590_23010 [bjaI] is linked to Y590_23015 [bjaR1] via N-(4-Coumaroyl)-L-homoserine lactone
- Y590_23015 [bjaR1] => Y590_23010 [bjaI]
- Y590_01880 [crp]/Y590_20945 [crp] => Y590_04295 [zur]

[Genes]
- Y590_13630: RNA-binding protein Hfq [K03666]
- Y590_23885: anthranilate synthase subunit I [K01657; EC 4.1.3.27]
- Y590_23895: anthranilate synthase [K01658; EC 4.1.3.27]
- Y590_10230: glycosyl transferase [K18101; EC 2.4.1.-]
- Y590_16150: rhamnosyltransferase [K12990; EC 2.4.1.-]
- Y590_09530: phospho-2-dehydro-3-deoxyheptonate aldolase [K01626; EC 2.5.1.54]
- Y590_12835: phenazine biosynthesis protein PhzF [K06998; EC 5.3.3.17]
- Y590_17265: Fis family transcriptional regulator [K07667]
- Y590_23010: autoinducer synthase [K18096; EC 2.3.1.228, 2.3.1.229, 2.3.1.-]
- Y590_23015: autoinducer-binding protein [K18098]
- Y590_04370: ethanolamine utilization protein EutN [K01999]
- Y590_12095: ABC transporter [K01999]
- Y590_17145: ABC transporter substrate-binding protein [K01999]
- Y590_17195: ABC transporter substrate-binding protein [K01999]
- Y590_17480: ABC transporter permease [K01999]
- Y590_17640: branched-chain amino acid ABC transporter substrate-binding protein [K01999]
- Y590_24820: ethanolamine utilization protein EutN [K01999]
- Y590_17150: branched-chain amino acid ABC transporter permease [K01997]
- Y590_17200: ABC transporter permease [K01997]
- Y590_17470: ABC transporter permease [K01997]
- Y590_17635: ABC transporter permease [K01997]
- Y590_24815: ABC transporter permease [K01997]
- Y590_17155: sugar ABC transporter ATPase [K01995]
- Y590_17205: ABC transporter permease [K01998]
- Y590_17475: ABC transporter permease [K01998]
- Y590_17630: ABC transporter permease [K01998]
- Y590_24810: ABC transporter [K01995]
- Y590_17210: amino acid ABC transporter ATP-binding protein [K01995]
- Y590_17465: branched-chain amino acid ABC transporter ATP-binding protein [K01995]
- Y590_17625: ABC transporter [K01995]
- Y590_17160: metal-dependent hydrolase [K01996]
- Y590_17215: ABC transporter ATP-binding protein [K01996]
- Y590_17485: branched-chain amino acid ABC transporter ATP-binding protein [K01996]
- Y590_17620: ABC transporter [K01996]
- Y590_18050: AMP-dependent synthetase [K01897; EC 6.2.1.3]
- Y590_00455: phosphohydrolase [K13815]
- Y590_17570: divalent ion tolerance protein CutA [K13815]
- Y590_01880: cyclic nucleotide-binding protein [K10914]
- Y590_20945: cyclic nucleotide-binding protein [K10914]
- Y590_04295: molybdate ABC transporter substrate-binding protein [K09823]
- Y590_15465: 5-amino-6-(5-phosphoribosylamino)uracil reductase [K11752; EC 3.5.4.26, 1.1.1.193]
- Y590_15815: membrane protein [K09936]
- Y590_19720: hypothetical protein [K09936]
- Y590_21040: hypothetical protein [K09936]
- Y590_23240: hypothetical protein [K09936]
- Y590_12025: RND transporter [K18139]
- Y590_21335: ABC transporter substrate-binding protein [K15580]
- Y590_21340: ABC transporter [K15581]
- Y590_21345: peptide ABC transporter permease [K15582]
- Y590_18650: peptide ABC transporter permease [K02033]
- Y590_18645: peptide ABC transporter permease [K02034]
- Y590_18640: peptide ABC transporter ATPase [K02031, K02032]
- Y590_11350: insertase [K03217]
- Y590_21115: preprotein translocase subunit SecD [K12257]
- Y590_19895: preprotein translocase subunit SecE [K03073]
- Y590_23855: preprotein translocase subunit SecG [K03075]
- secY (Y590_10480): preprotein translocase subunit SecY [K03076]
- Y590_21120: membrane protein [K03210]
- Y590_06900: preprotein translocase subunit SecA [K03070; EC 7.4.2.8]
- secA (Y590_11585): preprotein translocase subunit SecA [K03070; EC 7.4.2.8]
- Y590_13105: cell division protein FtsY [K03110]
- Y590_07290: preprotein translocase subunit SecB [K03071]
- Y590_02305: Ffh, signal recognition particle protein [K03106; EC 3.6.5.4]
